LWP-GS in an organism or community that the file does not name
Subsystem of filtered-Reactions.tbl (DriesClose/Validation-PaRMMoSaHN), a genome-scale metabolic model of an organism or community that the file does not name. It holds 3 reactions and 2 genes.

1. Formate:tetrahydrofolate ligase (ADP-forming), EC 6.3.4.3
   ATP + Formate + Tetrahydrofolate -> Phosphate + ADP + 10-Formyltetrahydrofolate  (cytosol)
   Genes: KDHFCO_08270

2. 5,10-Methenyltetrahydrofolate 5-hydrolase(decyclizing), EC 3.5.4.9
   H2O + 5-10-Methenyltetrahydrofolate <-> H+ + 10-Formyltetrahydrofolate  (cytosol)
   Genes: KDHFCO_08795

3. 5,10-methylenetetrahydrofolate:NADP+ oxidoreductase, EC 1.5.1.5
   NADP + 5-10-Methylenetetrahydrofolate <-> NADPH + 5-10-Methenyltetrahydrofolate  (cytosol)
   Genes: KDHFCO_08795